One subsystem of iCHO3K_cho_generic_unblocked (LewisLabUCSD/iCHO3K), a genome-scale metabolic model of an organism or community that the file does not name: 16 reactions and 16 genes.
The model file names no subsystems; reactions are grouped by the subsystem or pathway that their identifiers have in BiGG, VMH, KEGG or MetaCyc, so a group may be only a fragment of its pathway.

1. RE1447, EC 3.1.3.66, 3.1.3.78
   h2o + phosphatidylinositol 4,5-bisphosphate ⇌ 1-phosphatidyl-1d-myo-inositol 5-phosphate(3-) + phosphate  (nucleus)

2. RE1448
   h2o + 1-phosphatidyl-1d-myo-inositol 5-phosphate(3-) → 1-phosphatidyl-1d-myo-inositol(1-) + phosphate  (nucleus)

3. RE2973
   atp c10h12n5o13p3 + 1-phosphatidyl-1d-myo-inositol 5-phosphate(3-) ⇌ adp c10h12n5o10p2 + H+ + 1-phosphatidyl-1d-myo-inositol 3,5-bisphosphate(5-)  (nucleus)
   Genes: 100756350 or 100767102 or 100754324

4. RE2974, EC 2.7.1.150
   atp c10h12n5o13p3 + 1-phosphatidyl-1d-myo-inositol 3-phosphate(3-) ⇌ adp c10h12n5o10p2 + H+ + 1-phosphatidyl-1d-myo-inositol 3,5-bisphosphate(5-)  (nucleus)

5. RE3273
   h2o + 1-phosphatidyl-1d-myo-inositol(1-) → H+ + myo-inositol + phosphatidate(2-)  (cytosol)
   Genes: 100689404 or 100752582

6. RE3273
   h2o + 1-phosphatidyl-1d-myo-inositol(1-) ⇌ H+ + myo-inositol + phosphatidate(2-)  (Golgi apparatus)
   Genes: 100689404

7. 1-Phosphatidylinositol-4-Phosphate 5-Kinase, EC 2.7.1.150
   atp c10h12n5o13p3 + 1-phosphatidyl-1d-myo-inositol(1-) → adp c10h12n5o10p2 + H+ + 1-phosphatidyl-1d-myo-inositol 5-phosphate(3-)  (Golgi apparatus)
   Genes: 100750926 or 100753298 or 100756852 or 100772168

8. RE2972, EC 2.7.1.149
   atp c10h12n5o13p3 + 1-phosphatidyl-1d-myo-inositol 5-phosphate(3-) ⇌ adp c10h12n5o10p2 + H+ + phosphatidylinositol 4,5-bisphosphate  (Golgi apparatus)
   Genes: 100756055 or 100770133

9. RE1441, EC 2.7.1.150
   atp c10h12n5o13p3 + 1-phosphatidyl-1d-myo-inositol(1-) → adp c10h12n5o10p2 + H+ + 1-phosphatidyl-1d-myo-inositol 5-phosphate(3-)  (endoplasmic reticulum)
   Genes: 100755254 or 100765223 or 100764086

10. RE1448
   h2o + 1-phosphatidyl-1d-myo-inositol 5-phosphate(3-) → 1-phosphatidyl-1d-myo-inositol(1-) + phosphate  (endoplasmic reticulum)
   Genes: 100753123

11. RE3273
   h2o + 1-phosphatidyl-1d-myo-inositol(1-) ⇌ H+ + myo-inositol + phosphatidate(2-)  (endoplasmic reticulum)
   Genes: 100689404 or 100752582

12. RE2972, EC 2.7.1.149
   atp c10h12n5o13p3 + 1-phosphatidyl-1d-myo-inositol 5-phosphate(3-) ⇌ adp c10h12n5o10p2 + H+ + phosphatidylinositol 4,5-bisphosphate  (endoplasmic reticulum)
   Genes: 100755254 or 100765223 or 100764086

13. RE1447, EC 3.1.3.66, 3.1.3.78
   h2o + phosphatidylinositol 4,5-bisphosphate ⇌ 1-phosphatidyl-1d-myo-inositol 5-phosphate(3-) + phosphate  (mitochondrion)
   Genes: 100769182

14. RE2972, EC 2.7.1.149
   atp c10h12n5o13p3 + 1-phosphatidyl-1d-myo-inositol 5-phosphate(3-) → adp c10h12n5o10p2 + H+ + phosphatidylinositol 4,5-bisphosphate  (mitochondrion)
   Genes: 100756055 or 100770133

15. RE1957
   atp c10h12n5o13p3 + 1-phosphatidyl-1d-myo-inositol 3,5-bisphosphate(5-) → adp c10h12n5o10p2 + H+ + 1-phosphatidyl-1d-myo-inositol 3,4,5-trisphosphate(7-)  (endoplasmic reticulum)
   Genes: 100755254 or 100765223 or 100764086

16. RE3268
   h2o + 1-phosphatidyl-1d-myo-inositol 3,4,5-trisphosphate(7-) ⇌ 1-phosphatidyl-1d-myo-inositol 3,5-bisphosphate(5-) + phosphate  (endoplasmic reticulum)
   Genes: 100753123

Subsystem: PHOSPHATIDYLINOSITOL PHOSPHATE METABOLISM